One subsystem of AGORA2 Streptococcus mutans TCI 294, a genome-scale metabolic model of Streptococcus mutans TCI 294, version 2.01: 128 reactions and 36 genes.

1. 14-methyl-hexa-decanoyl-ACP[acyl-carrier-protein] transferase, EC 2.3.1.180
   14-methyl-hexa-decanoyl-ACP + CoA <=> acyl carrier protein + fa12coa,Anteiso-C17:0 CoA Anteisoheptadecanoyl-CoA  (cytosol)
   Genes: WP_002271043.1 or KCE_RS0107815 or KCE_RS0106015
   MetaNetX MNXR53361

2. 2-methylbutanoyl-CoA[acyl-carrier-protein] transferase, EC 2.3.1.180
   2-methylbutanoyl-CoA(4-) + acyl carrier protein <=> 2-methylbutanoyl-ACP,2-methylbutyryl-ACP + CoA  (cytosol)
   Genes: WP_002271043.1 or KCE_RS0107815 or KCE_RS0106015
   MetaNetX MNXR53357

3. 12-methyl-tetra-decanoyl-ACP[acyl-carrier-protein] transferase, EC 2.3.1.180
   12-methyl-tetra-decanoyl-ACP + CoA <=> acyl carrier protein + fa4coa,Anteiso-C15:0 CoA Anteisopentadecanoyl-CoA  (cytosol)
   Genes: KCE_RS0107815 or KCE_RS0106015 or WP_002271043.1
   MetaNetX MNXR53360

4. 2-methylpropionyl-CoA[acyl-carrier-protein] transferase, EC 2.3.1.180
   acyl carrier protein + isobutyryl-CoA(4-) <=> 2-methylpropionyl-ACP,isobutyryl-ACP + CoA  (cytosol)
   Genes: KCE_RS0106015 or KCE_RS0107815 or WP_002271043.1
   MetaNetX MNXR53359

5. 14-methyl-pentadecanoyl-ACP[acyl-carrier-protein] transferase, EC 2.3.1.180
   14-methyl-pentadecanoyl-ACP + CoA <=> acyl carrier protein + fa6coa,Iso-C16:0 CoA Isohexadecanoyl-CoA  (cytosol)
   Genes: WP_002271043.1 or KCE_RS0107815 or KCE_RS0106015
   MetaNetX MNXR53365

6. 15-methyl-hexa-decanoyl-ACP[acyl-carrier-protein] transferase, EC 2.3.1.180
   15-methyl-hexa-decanoyl-ACP + CoA <=> acyl carrier protein + fa11coa, Iso-C17:0 CoA Isoheptadecanoyl-CoA  (cytosol)
   Genes: KCE_RS0107815 or KCE_RS0106015 or WP_002271043.1
   MetaNetX MNXR53363

7. 13-methyl-tetra-decanoyl-ACP[acyl-carrier-protein] transferase, EC 2.3.1.180
   13-methyl-tetra-decanoyl-ACP + CoA <=> acyl carrier protein + fa3coa,Iso-C15:0 CoA Isopentadecanoyl-CoA  (cytosol)
   Genes: WP_002271043.1 or KCE_RS0106015 or KCE_RS0107815
   MetaNetX MNXR53362

8. 12-methyl-tridecanoyl-ACP[acyl-carrier-protein] transferase, EC 2.3.1.180
   12-methyl-tridecanoyl-ACP + CoA <=> acyl carrier protein + fa1coa,Iso-C14:0 CoA Isotetradecanoyl-CoA  (cytosol)
   Genes: WP_002271043.1 or KCE_RS0107815 or KCE_RS0106015
   MetaNetX MNXR53364

9. 3-methylbutanoyl-CoA[acyl-carrier-protein] transferase, EC 2.3.1.180
   acyl carrier protein + Isovaleryl-CoA <=> 3-methylbutanoyl-ACP,isovaleryl-ACP + CoA  (cytosol)
   Genes: WP_002271043.1 or KCE_RS0106015 or KCE_RS0107815
   MetaNetX MNXR53358

10. hexadecanoyl-ACP[acyl-carrier-protein] transferase, EC 2.3.1.180
   CoA + Palmitoyl-ACP (n-C16:0ACP) <=> acyl carrier protein + Palmitoyl-CoA (n-C16:0CoA)  (cytosol)
   Genes: WP_002271043.1 or KCE_RS0106015 or KCE_RS0107815
   MetaNetX MNXR78083

11. stearyl-ACP[acyl-carrier-protein] transferase, EC 2.3.1.180
   CoA + Octadecanoyl-ACP (n-C18:0ACP) <=> acyl carrier protein + Stearoyl-CoA (n-C18:0CoA)  (cytosol)
   Genes: KCE_RS0107815 or KCE_RS0106015 or WP_002271043.1
   MetaNetX MNXR53368

12. tetradecanoyl-ACP[acyl-carrier-protein] transferase, EC 2.3.1.180
   CoA + Myristoyl-ACP (n-C14:0ACP) <=> acyl carrier protein + Tetradecanoyl-CoA (n-C14:0CoA)  (cytosol)
   Genes: KCE_RS0106015 or KCE_RS0107815 or WP_002271043.1
   MetaNetX MNXR53366

13. myristoyl-1-acylglycerol-3-phosphate O-acyltransferase, EC 2.3.1.51
   1-tetradecanoyl-sn-glycerol 3-phosphate + Tetradecanoyl-CoA (n-C14:0CoA) => CoA + 1,2-ditetradecanoyl-sn-glycerol 3-phosphate  (cytosol)
   Genes: KCE_RS0102805 or I6L88_RS06015
   MetaNetX MNXR94333

14. CDP-diacylglycerol synthetase (n-C14:0), EC 2.7.7.41
   CTP + H+ + 1,2-ditetradecanoyl-sn-glycerol 3-phosphate => CDP-1,2-ditetradecanoylglycerol + Diphosphate  (cytosol)
   Genes: I6L88_RS00795 or KCE_RS0108015
   MetaNetX MNXR82152

15. Phosphatidylglycerol synthase (n-C14:0), EC 2.7.8.5
   CDP-1,2-ditetradecanoylglycerol + Glycerol 3-phosphate => CMP + H+ + Phosphatidylglycerophosphate (ditetradecanoyl, n-C14:0)  (cytosol)
   Genes: WP_002262451.1 or KCE_RS0109595
   MetaNetX MNXR69693

16. phosphatidylglycerol phosphate phosphatase (n-C14:0), EC 3.1.3.27
   H2O + Phosphatidylglycerophosphate (ditetradecanoyl, n-C14:0) => Phosphatidylglycerol (ditetradecanoyl, n-C14:0) + phosphate  (cytosol)
   Genes: KCE_RS0104010
   MetaNetX MNXR94243

17. myristoyl-cardiolipin synthase, EC 2.7.8.-
   2 Phosphatidylglycerol (ditetradecanoyl, n-C14:0) <=> cardiolipin (tetratetradecanoyl, n-C14:0) + Glycerol  (cytosol)
   Genes: KCE_RS0104405
   MetaNetX MNXR94338

18. palmitoyl-cardiolipin synthase, EC 2.7.8.-
   2 Phosphatidylglycerol (dihexadecanoyl, n-C16:0) <=> cardiolipin (tetrahexadecanoyl, n-C16:0) + Glycerol  (cytosol)
   Genes: KCE_RS0104405
   MetaNetX MNXR80553

19. stearoyl-cardiolipin synthase, EC 2.7.8.-
   2 Phosphatidylglycerol (dioctadecanoyl, n-C18:0) <=> cardiolipin (tetraoctadecanoyl, n-C18:0) + Glycerol  (cytosol)
   Genes: KCE_RS0104405
   MetaNetX MNXR80555

20. anteisopentadecanoyl-cardiolipin synthase, EC 2.7.8.-
   2 Phosphatidylglycerol (12-methyl-tetradecanoyl, anteiso-C15) <=> cardiolipin (12-methyl-tetradecanoyl, anteiso-C15) + Glycerol  (cytosol)
   Genes: KCE_RS0104405
   MetaNetX MNXR80560

21. anteisoheptadecanoyl-cardiolipin synthase, EC 2.7.8.-
   2 Phosphatidylglycerol (14-methyl-hexadecanoyl, anteiso-C17) <=> cardiolipin (14-methyl-hexadecanoyl, anteiso-C17) + Glycerol  (cytosol)
   Genes: KCE_RS0104405
   MetaNetX MNXR80557

22. isotetradecanoyl-cardiolipin synthase, EC 2.7.8.-
   2 Phosphatidylglycerol (12-methyltridecanoyl, iso-C14) <=> cardiolipin (12-methyl-tridecanoyl, iso-C14) + Glycerol  (cytosol)
   Genes: KCE_RS0104405
   MetaNetX MNXR80558

23. isopentadecanoyl-cardiolipin synthase, EC 2.7.8.-
   2 Phosphatidylglycerol (13-methyltetradecanoyl, iso-C15) <=> cardiolipin (13-methyl-tetradecanoyl, iso-C15) + Glycerol  (cytosol)
   Genes: KCE_RS0104405
   MetaNetX MNXR80559

24. isohexadecanoyl-cardiolipin synthase, EC 2.7.8.-
   2 Phosphatidylglycerol (14-methylpentadecanoyl, iso-C16) <=> cardiolipin (14-methyl-pentadecanoyl, iso-C16) + Glycerol  (cytosol)
   Genes: KCE_RS0104405
   MetaNetX MNXR80561

25. isoheptadecanoyl-cardiolipin synthase, EC 2.7.8.-
   2 Phosphatidylglycerol (15-methyl-hexadecanoyl, iso-C17) <=> cardiolipin (15-methyl-hexadecanoyl, iso-C17) + Glycerol  (cytosol)
   Genes: KCE_RS0104405
   MetaNetX MNXR80556

26. Glycerol dehydrogenase, EC 1.1.1.6
   Glycerol + NAD+ => glycerone + H+ + NADH  (cytosol)
   Genes: (KCE_RS0105910 or I6L88_RS06615 or KCE_RS0102215 or I6L88_RS03000) or (I6L88_RS03000 or KCE_RS0105910 or I6L88_RS06615 or KCE_RS0102215)
   MetaNetX MNXR69172

27. stearoyl-1-acylglycerol-3-phosphate O-acyltransferase, EC 2.3.1.51
   1-octadecanoyl-sn-glycerol 3-phosphate + Stearoyl-CoA (n-C18:0CoA) => CoA + 1,2-dioctadecanoyl-sn-glycerol 3-phosphate  (cytosol)
   Genes: I6L88_RS06015 or KCE_RS0102805
   MetaNetX MNXR94334

28. CDP-diacylglycerol synthetase (n-C18:0), EC 2.7.7.41
   CTP + H+ + 1,2-dioctadecanoyl-sn-glycerol 3-phosphate => CDP-1,2-dioctadecanoylglycerol + Diphosphate  (cytosol)
   Genes: KCE_RS0108015 or I6L88_RS00795
   MetaNetX MNXR82154

29. Phosphatidylglycerol synthase (n-C18:0), EC 2.7.8.5
   CDP-1,2-dioctadecanoylglycerol + Glycerol 3-phosphate => CMP + H+ + Phosphatidylglycerophosphate (dioctadecanoyl, n-C18:0)  (cytosol)
   Genes: WP_002262451.1 or KCE_RS0109595
   MetaNetX MNXR69698

30. phosphatidylglycerol phosphate phosphatase (n-C18:0), EC 3.1.3.27
   H2O + Phosphatidylglycerophosphate (dioctadecanoyl, n-C18:0) => Phosphatidylglycerol (dioctadecanoyl, n-C18:0) + phosphate  (cytosol)
   Genes: KCE_RS0104010
   MetaNetX MNXR69686

31. Phosphatidylserine syntase (n-C18:0), EC 2.7.8.8
   CDP-1,2-dioctadecanoylglycerol + L-serine => CMP + H+ + phosphatidylserine (dioctadecanoyl, n-C18:0)  (cytosol)
   MetaNetX MNXR69817

32. Phosphatidylserine decarboxylase (n-C18:0), EC 4.1.1.65
   H+ + phosphatidylserine (dioctadecanoyl, n-C18:0) => CO2 + phosphatidylethanolamine (dioctadecanoyl, n-C18:0)  (cytosol)
   MetaNetX MNXR69806

33. Phosphatidate phosphatase (n-C18:0), EC 3.1.3.4
   H2O + 1,2-dioctadecanoyl-sn-glycerol 3-phosphate => 1,2-Diacyl-sn-glycerol (dioctadecanoyl, n-C18:0) + phosphate  (cytosol)
   MetaNetX MNXR94236

34. diacylglycerol kinase (n-C18:0), EC 2.7.1.107
   1,2-Diacyl-sn-glycerol (dioctadecanoyl, n-C18:0) + ATP => ADP + H+ + 1,2-dioctadecanoyl-sn-glycerol 3-phosphate  (cytosol)
   Genes: WP_019321312.1 or KCE_RS0107235
   MetaNetX MNXR94183

35. palmitoyl-1-acylglycerol-3-phosphate O-acyltransferase, EC 2.3.1.51
   1-hexadecanoyl-sn-glycerol 3-phosphate + Palmitoyl-CoA (n-C16:0CoA) => CoA + 1,2-dihexadecanoyl-sn-glycerol 3-phosphate  (cytosol)
   Genes: KCE_RS0102805 or I6L88_RS06015
   MetaNetX MNXR94332

36. CDP-diacylglycerol synthetase (n-C16:0), EC 2.7.7.41
   CTP + H+ + 1,2-dihexadecanoyl-sn-glycerol 3-phosphate => CDP-1,2-dihexadecanoylglycerol + Diphosphate  (cytosol)
   Genes: I6L88_RS00795 or KCE_RS0108015
   MetaNetX MNXR82153

37. Phosphatidylglycerol synthase (n-C16:0), EC 2.7.8.5
   CDP-1,2-dihexadecanoylglycerol + Glycerol 3-phosphate => CMP + H+ + Phosphatidylglycerophosphate (dihexadecanoyl, n-C16:0)  (cytosol)
   Genes: WP_002262451.1 or KCE_RS0109595
   MetaNetX MNXR69695

38. phosphatidylglycerol phosphate phosphatase (n-C16:0), EC 3.1.3.27
   H2O + Phosphatidylglycerophosphate (dihexadecanoyl, n-C16:0) => Phosphatidylglycerol (dihexadecanoyl, n-C16:0) + phosphate  (cytosol)
   Genes: KCE_RS0104010
   MetaNetX MNXR69683

39. isotetradecanoyl-1-acylglycerol-3-phosphate O-acyltransferase, EC 2.3.1.51
   1-isotetradecanoyl-sn-glycerol 3-phosphate (12-methyl-tridecanoyl, iso-C14) + fa1coa,Iso-C14:0 CoA Isotetradecanoyl-CoA => CoA + H+ + 1,2-diisotetradecanoyl-sn-glycerol 3-phosphate (12-methyl-tridecanoyl, iso-C14)  (cytosol)
   Genes: KCE_RS0102805 or I6L88_RS06015
   MetaNetX MNXR28673

40. isotetradecanoyl-phosphatidate cytidylyltransferase, EC 2.7.7.41
   CTP + H+ + 1,2-diisotetradecanoyl-sn-glycerol 3-phosphate (12-methyl-tridecanoyl, iso-C14) => CDP-1,2-diisotetradecanoylglycerol (12-methyl-tridecanoyl, iso-C14) + Diphosphate  (cytosol)
   Genes: I6L88_RS00795 or KCE_RS0108015
   MetaNetX MNXR80503

41. isotetradecanoyl-CDPdiacylglycerolsn-glycerol-3-phosphate 3-phosphatidyltransferase, EC 2.7.8.5
   CDP-1,2-diisotetradecanoylglycerol (12-methyl-tridecanoyl, iso-C14) + Glycerol 3-phosphate => CMP + H+ + Phosphatidylglycerophosphate (12-methyltridecanoyl, iso-C14)  (cytosol)
   Genes: WP_002262451.1 or KCE_RS0109595
   MetaNetX MNXR28718

42. isotetradecanoyl-Phosphatidylglycerophosphate phosphohydrolase, EC 3.1.3.27
   H2O + Phosphatidylglycerophosphate (12-methyltridecanoyl, iso-C14) => Phosphatidylglycerol (12-methyltridecanoyl, iso-C14) + phosphate  (cytosol)
   Genes: KCE_RS0104010
   MetaNetX MNXR28724

43. isotetradecanoyl-glycerol-3-phosphate O-acyltransferase, EC 2.3.1.15
   Glycerol 3-phosphate + H+ + fa1coa,Iso-C14:0 CoA Isotetradecanoyl-CoA => 1-isotetradecanoyl-sn-glycerol 3-phosphate (12-methyl-tridecanoyl, iso-C14) + CoA  (cytosol)
   Genes: WP_019319713.1 or (KCE_RS0100150 and KCE_RS0105460)
   MetaNetX MNXR28664

44. isopentadecanoyl-1-acylglycerol-3-phosphate O-acyltransferase, EC 2.3.1.51
   1-isopentadecanoyl-sn-glycerol 3-phosphate (13-methyl-tetradecanoyl, iso-C15) + fa3coa,Iso-C15:0 CoA Isopentadecanoyl-CoA => CoA + H+ + 1,2-diisopentadecanoyl-sn-glycerol 3-phosphate (13-methyl-tetradecanoyl, iso-C15)  (cytosol)
   Genes: I6L88_RS06015 or KCE_RS0102805
   MetaNetX MNXR28674

45. isopentadecanoyl-phosphatidate cytidylyltransferase, EC 2.7.7.41
   CTP + H+ + 1,2-diisopentadecanoyl-sn-glycerol 3-phosphate (13-methyl-tetradecanoyl, iso-C15) => CDP-1,2-diisopentadecanoylglycerol (13-methyl-tetradecanoyl, iso-C15) + Diphosphate  (cytosol)
   Genes: I6L88_RS00795 or KCE_RS0108015
   MetaNetX MNXR80504

46. isopentadecanoyl-CDPdiacylglycerolsn-glycerol-3-phosphate 3-phosphatidyltransferase, EC 2.7.8.5
   CDP-1,2-diisopentadecanoylglycerol (13-methyl-tetradecanoyl, iso-C15) + Glycerol 3-phosphate => CMP + H+ + Phosphatidylglycerophosphate (13-methyltetradecanoyl, iso-C15)  (cytosol)
   Genes: KCE_RS0109595 or WP_002262451.1
   MetaNetX MNXR28719

47. isopentadecanoyl-Phosphatidylglycerophosphate phosphohydrolase, EC 3.1.3.27
   H2O + Phosphatidylglycerophosphate (13-methyltetradecanoyl, iso-C15) => Phosphatidylglycerol (13-methyltetradecanoyl, iso-C15) + phosphate  (cytosol)
   Genes: KCE_RS0104010
   MetaNetX MNXR28725

48. isopentadecanoyl-glycerol-3-phosphate O-acyltransferase, EC 2.3.1.15
   Glycerol 3-phosphate + H+ + fa3coa,Iso-C15:0 CoA Isopentadecanoyl-CoA => 1-isopentadecanoyl-sn-glycerol 3-phosphate (13-methyl-tetradecanoyl, iso-C15) + CoA  (cytosol)
   Genes: WP_019319713.1 or (KCE_RS0100150 and KCE_RS0105460)
   MetaNetX MNXR28665

49. isoheptadecanoyl-1-acylglycerol-3-phosphate O-acyltransferase, EC 2.3.1.51
   1-isoheptadecanoyl-sn-glycerol 3-phosphate (15-methyl-hexadecanoyl, iso-C17) + fa11coa, Iso-C17:0 CoA Isoheptadecanoyl-CoA => CoA + 1,2-diisoheptadecanoyl-sn-glycerol 3-phosphate (15-methyl-hexadecanoyl, iso-C17)  (cytosol)
   Genes: I6L88_RS06015 or KCE_RS0102805
   MetaNetX MNXR28672

50. isoheptadecanoyl-phosphatidate cytidylyltransferase, EC 2.7.7.41
   CTP + H+ + 1,2-diisoheptadecanoyl-sn-glycerol 3-phosphate (15-methyl-hexadecanoyl, iso-C17) => CDP-1,2-diisoheptadecanoylglycerol (15-methyl-hexadecanoyl, iso-C17) + Diphosphate  (cytosol)
   Genes: KCE_RS0108015 or I6L88_RS00795
   MetaNetX MNXR80501

51. isoheptadecanoyl-CDPdiacylglycerolsn-glycerol-3-phosphate 3-phosphatidyltransferase, EC 2.7.8.5
   CDP-1,2-diisoheptadecanoylglycerol (15-methyl-hexadecanoyl, iso-C17) + Glycerol 3-phosphate => CMP + H+ + Phosphatidylglycerophosphate (15-methyl-hexadecanoyl, iso-C17)  (cytosol)
   Genes: WP_002262451.1 or KCE_RS0109595
   MetaNetX MNXR28716

52. isoheptadecanoyl-Phosphatidylglycerophosphate phosphohydrolase, EC 3.1.3.27
   H2O + Phosphatidylglycerophosphate (15-methyl-hexadecanoyl, iso-C17) => Phosphatidylglycerol (15-methyl-hexadecanoyl, iso-C17) + phosphate  (cytosol)
   Genes: KCE_RS0104010
   MetaNetX MNXR28722

53. isoheptadecanoyl-CDPdiacylglycerol-serine O-phosphatidyltransferase, EC 2.7.8.8
   CDP-1,2-diisoheptadecanoylglycerol (15-methyl-hexadecanoyl, iso-C17) + L-serine => CMP + H+ + Phosphatidylserine (15-methyl-hexadecanoyl, iso-C17)  (cytosol)
   MetaNetX MNXR28683

54. isoheptadecanoyl-phosphatidylserine decarboxylase, EC 4.1.1.65
   H+ + Phosphatidylserine (15-methyl-hexadecanoyl, iso-C17) => CO2 + Phosphatidylethanolamine (15-methyl-hexadecanoyl, iso-C17)  (cytosol)
   MetaNetX MNXR28689

55. isoheptadecanoyl-phosphatidic acid phosphatase, EC 3.1.3.4
   H2O + 1,2-diisoheptadecanoyl-sn-glycerol 3-phosphate (15-methyl-hexadecanoyl, iso-C17) => 1,2-Diisoheptadecanoyl-sn-glycerol + phosphate  (cytosol)
   MetaNetX MNXR28695

56. isoheptadecanoyl-Diacylglycerol kinase, EC 2.7.1.107
   1,2-Diisoheptadecanoyl-sn-glycerol + ATP => ADP + H+ + 1,2-diisoheptadecanoyl-sn-glycerol 3-phosphate (15-methyl-hexadecanoyl, iso-C17)  (cytosol)
   Genes: KCE_RS0107235 or WP_019321312.1
   MetaNetX MNXR28710

57. isoheptadecanoyl-glycerol-3-phosphate O-acyltransferase, EC 2.3.1.15
   Glycerol 3-phosphate + fa11coa, Iso-C17:0 CoA Isoheptadecanoyl-CoA => 1-isoheptadecanoyl-sn-glycerol 3-phosphate (15-methyl-hexadecanoyl, iso-C17) + CoA  (cytosol)
   Genes: WP_019319713.1 or (KCE_RS0105460 and KCE_RS0100150)
   MetaNetX MNXR28662

58. isohexadecanoyl-1-acylglycerol-3-phosphate O-acyltransferase, EC 2.3.1.51
   1-isohexadecanoyl-sn-glycerol 3-phosphate (14-methyl-pentadecanoyl, iso-C16) + fa6coa,Iso-C16:0 CoA Isohexadecanoyl-CoA => CoA + H+ + 1,2-diisohexadecanoyl-sn-glycerol 3-phosphate (14-methyl-pentadecanoyl, iso-C16)  (cytosol)
   Genes: KCE_RS0102805 or I6L88_RS06015
   MetaNetX MNXR28676

59. isohexadecanoyl-phosphatidate cytidylyltransferase, EC 2.7.7.41
   CTP + H+ + 1,2-diisohexadecanoyl-sn-glycerol 3-phosphate (14-methyl-pentadecanoyl, iso-C16) => CDP-1,2-diisohexadecanoylglycerol (14-methyl-pentadecanoyl, iso-C16) + Diphosphate  (cytosol)
   Genes: I6L88_RS00795 or KCE_RS0108015
   MetaNetX MNXR80506

60. isohexadecanoyl-CDPdiacylglycerolsn-glycerol-3-phosphate 3-phosphatidyltransferase, EC 2.7.8.5
   CDP-1,2-diisohexadecanoylglycerol (14-methyl-pentadecanoyl, iso-C16) + Glycerol 3-phosphate => CMP + H+ + Phosphatidylglycerophosphate (14-methylpentadecanoyl, iso-C16)  (cytosol)
   Genes: KCE_RS0109595 or WP_002262451.1
   MetaNetX MNXR28721

61. isohexadecanoyl-Phosphatidylglycerophosphate phosphohydrolase, EC 3.1.3.27
   H2O + Phosphatidylglycerophosphate (14-methylpentadecanoyl, iso-C16) => Phosphatidylglycerol (14-methylpentadecanoyl, iso-C16) + phosphate  (cytosol)
   Genes: KCE_RS0104010
   MetaNetX MNXR28727

62. isohexadecanoyl-glycerol-3-phosphate O-acyltransferase, EC 2.3.1.15
   Glycerol 3-phosphate + H+ + fa6coa,Iso-C16:0 CoA Isohexadecanoyl-CoA => 1-isohexadecanoyl-sn-glycerol 3-phosphate (14-methyl-pentadecanoyl, iso-C16) + CoA  (cytosol)
   Genes: WP_019319713.1 or (KCE_RS0105460 and KCE_RS0100150)
   MetaNetX MNXR28667

63. anteisopentadecanoyl-1-acylglycerol-3-phosphate O-acyltransferase, EC 2.3.1.51
   1-anteisopentadecanoyl-sn-glycerol 3-phosphate (12-methyl-tetradecanoyl, anteiso-C15) + fa4coa,Anteiso-C15:0 CoA Anteisopentadecanoyl-CoA => CoA + H+ + 1,2-dianteisopentadecanoyl-sn-glycerol 3-phosphate (12-methyl-tetradecanoyl, anteiso-C15)  (cytosol)
   Genes: KCE_RS0102805 or I6L88_RS06015
   MetaNetX MNXR28675

64. anteisopentadecanoyl-phosphatidate cytidylyltransferase, EC 2.7.7.41
   CTP + H+ + 1,2-dianteisopentadecanoyl-sn-glycerol 3-phosphate (12-methyl-tetradecanoyl, anteiso-C15) => CDP-1,2-dianteisopentadecanoylglycerol (12-methyl-tetradecanoyl, anteiso-C15) + Diphosphate  (cytosol)
   Genes: I6L88_RS00795 or KCE_RS0108015
   MetaNetX MNXR80505

65. anteisopentadecanoyl-CDPdiacylglycerolsn-glycerol-3-phosphate 3-phosphatidyltransferase, EC 2.7.8.5
   CDP-1,2-dianteisopentadecanoylglycerol (12-methyl-tetradecanoyl, anteiso-C15) + Glycerol 3-phosphate => CMP + H+ + Phosphatidylglycerophosphate (12-methyl-tetradecanoyl, anteiso-C15)  (cytosol)
   Genes: WP_002262451.1 or KCE_RS0109595
   MetaNetX MNXR28720

66. anteisopentadecanoyl-Phosphatidylglycerophosphate phosphohydrolase, EC 3.1.3.27
   H2O + Phosphatidylglycerophosphate (12-methyl-tetradecanoyl, anteiso-C15) => Phosphatidylglycerol (12-methyl-tetradecanoyl, anteiso-C15) + phosphate  (cytosol)
   Genes: KCE_RS0104010
   MetaNetX MNXR28726

67. anteisopentadecanoyl-glycerol-3-phosphate O-acyltransferase, EC 2.3.1.15
   fa4coa,Anteiso-C15:0 CoA Anteisopentadecanoyl-CoA + Glycerol 3-phosphate + H+ => 1-anteisopentadecanoyl-sn-glycerol 3-phosphate (12-methyl-tetradecanoyl, anteiso-C15) + CoA  (cytosol)
   Genes: WP_019319713.1 or (KCE_RS0105460 and KCE_RS0100150)
   MetaNetX MNXR28666

68. anteisoheptadecanoyl-1-acylglycerol-3-phosphate O-acyltransferase, EC 2.3.1.51
   1-anteisoheptadecanoyl-sn-glycerol 3-phosphate (14-methyl-hexadecanoyl, anteiso-C17) + fa12coa,Anteiso-C17:0 CoA Anteisoheptadecanoyl-CoA => CoA + 1,2-dianteisoheptadecanoyl-sn-glycerol 3-phosphate (14-methyl-hexadecanoyl, anteiso-C17)  (cytosol)
   Genes: I6L88_RS06015 or KCE_RS0102805
   MetaNetX MNXR28671

69. anteisoheptadecanoyl-phosphatidate cytidylyltransferase, EC 2.7.7.41
   CTP + H+ + 1,2-dianteisoheptadecanoyl-sn-glycerol 3-phosphate (14-methyl-hexadecanoyl, anteiso-C17) => CDP-1,2-dianteisoheptadecanoylglycerol (14-methyl-hexadecanoyl, anteiso-C17) + Diphosphate  (cytosol)
   Genes: I6L88_RS00795 or KCE_RS0108015
   MetaNetX MNXR80502

70. anteisoheptadecanoyl-CDPdiacylglycerolsn-glycerol-3-phosphate 3-phosphatidyltransferase, EC 2.7.8.5
   CDP-1,2-dianteisoheptadecanoylglycerol (14-methyl-hexadecanoyl, anteiso-C17) + Glycerol 3-phosphate => CMP + H+ + Phosphatidylglycerophosphate (14-methyl-hexadecanoyl, anteiso-C17)  (cytosol)
   Genes: KCE_RS0109595 or WP_002262451.1
   MetaNetX MNXR28717

71. anteisoheptadecanoyl-Phosphatidylglycerophosphate phosphohydrolase, EC 3.1.3.27
   H2O + Phosphatidylglycerophosphate (14-methyl-hexadecanoyl, anteiso-C17) => Phosphatidylglycerol (14-methyl-hexadecanoyl, anteiso-C17) + phosphate  (cytosol)
   Genes: KCE_RS0104010
   MetaNetX MNXR28723

72. anteisoheptadecanoyl-CDPdiacylglycerol-serine O-phosphatidyltransferase, EC 2.7.8.8
   CDP-1,2-dianteisoheptadecanoylglycerol (14-methyl-hexadecanoyl, anteiso-C17) + L-serine => CMP + H+ + Phosphatidylserine (14-methyl-hexadecanoyl, anteiso-C17)  (cytosol)
   MetaNetX MNXR28684

73. anteisoheptadecanoyl-phosphatidylserine decarboxylase, EC 4.1.1.65
   H+ + Phosphatidylserine (14-methyl-hexadecanoyl, anteiso-C17) => CO2 + Phosphatidylethanolamine (14-methyl-hexadecanoyl, anteiso-C17)  (cytosol)
   MetaNetX MNXR28690

74. anteisoheptadecanoyl-phosphatidic acid phosphatase, EC 3.1.3.4
   H2O + 1,2-dianteisoheptadecanoyl-sn-glycerol 3-phosphate (14-methyl-hexadecanoyl, anteiso-C17) => 1,2-Dianteisoheptadecanoyl-sn-glycerol + phosphate  (cytosol)
   MetaNetX MNXR28696

75. anteisoheptadecanoyl-UDP-glucosyltransferase (monoglucosyl)
   1,2-Dianteisoheptadecanoyl-sn-glycerol + UDPglucose <=> H+ + Monoglucosyl-1,2 dianteisoheptadecanoylglycerol + UDP  (cytosol)
   MetaNetX MNXR80529

76. anteisoheptadecanoyl-UDP-glucosyltransferase (diglucosyl)
   Monoglucosyl-1,2 dianteisoheptadecanoylglycerol + UDPglucose <=> Diglucosyl-1,2 dianteisoheptadecanoylglycerol + H+ + UDP  (cytosol)
   MetaNetX MNXR80520

77. anteisoheptadecanoyl-Diacylglycerol kinase, EC 2.7.1.107
   1,2-Dianteisoheptadecanoyl-sn-glycerol + ATP => ADP + H+ + 1,2-dianteisoheptadecanoyl-sn-glycerol 3-phosphate (14-methyl-hexadecanoyl, anteiso-C17)  (cytosol)
   Genes: WP_019321312.1 or KCE_RS0107235
   MetaNetX MNXR28711

78. anteisoheptadecanoyl-glycerol-3-phosphate O-acyltransferase, EC 2.3.1.15
   fa12coa,Anteiso-C17:0 CoA Anteisoheptadecanoyl-CoA + Glycerol 3-phosphate => 1-anteisoheptadecanoyl-sn-glycerol 3-phosphate (14-methyl-hexadecanoyl, anteiso-C17) + CoA  (cytosol)
   Genes: WP_019319713.1 or (KCE_RS0100150 and KCE_RS0105460)
   MetaNetX MNXR28663

79. apolipoprotein N acyl transferase, EC 2.3.1.-
   Acetyl-CoA + H2O + 2,3,4,5-Tetrahydrodipicolinate <=> N Acetyl L 2 amino 6 oxopimelate + CoA  (cytosol)
   Genes: WP_002262903.1 or KCE_RS0101400
   MetaNetX MNXR7835

80. diacylglycerol kinase (n-C12:0), EC 2.7.1.107
   1,2-Diacyl-sn-glycerol (didodecanoyl, n-C12:0) + ATP => ADP + H+ + 1,2-didodecanoyl-sn-glycerol 3-phosphate  (cytosol)
   Genes: WP_019321312.1 or KCE_RS0107235
   MetaNetX MNXR94179

81. CDP-diacylglycerol synthetase (n-C12:0), EC 2.7.7.41
   CTP + H+ + 1,2-didodecanoyl-sn-glycerol 3-phosphate => CDP-1,2-didodecanoylglycerol + Diphosphate  (cytosol)
   Genes: I6L88_RS00795 or KCE_RS0108015
   MetaNetX MNXR68647

82. Phosphatidylglycerol synthase (n-C12:0), EC 2.7.8.5
   CDP-1,2-didodecanoylglycerol + Glycerol 3-phosphate => CMP + H+ + Phosphatidylglycerophosphate (didodecanoyl, n-C12:0)  (cytosol)
   Genes: KCE_RS0109595 or WP_002262451.1
   MetaNetX MNXR69692

83. phosphatidylglycerol phosphate phosphatase (n-C14:0), EC 3.1.3.27
   H2O + Phosphatidylglycerophosphate (didodecanoyl, n-C12:0) => Phosphatidylglycerol (didodecanoyl, n-C12:0) + phosphate  (cytosol)
   Genes: KCE_RS0104010
   MetaNetX MNXR69680

84. diacylglycerol kinase (n-C14:0), EC 2.7.1.107
   1,2-Diacyl-sn-glycerol (ditetradecanoyl, n-C14:0) + ATP => ADP + H+ + 1,2-ditetradecanoyl-sn-glycerol 3-phosphate  (cytosol)
   Genes: KCE_RS0107235 or WP_019321312.1
   MetaNetX MNXR94180

85. diacylglycerol kinase (n-C14:1), EC 2.7.1.107
   1,2-Diacyl-sn-glycerol (ditetradec-7-enoyl, n-C14:1) + ATP => ADP + H+ + 1,2-ditetradec-7-enoyl-sn-glycerol 3-phosphate  (cytosol)
   Genes: KCE_RS0107235 or WP_019321312.1
   MetaNetX MNXR94181

86. CDP-diacylglycerol synthetase (n-C14:1), EC 2.7.7.41
   CTP + H+ + 1,2-ditetradec-7-enoyl-sn-glycerol 3-phosphate => CDP-1,2-ditetradec-7-enoylglycerol + Diphosphate  (cytosol)
   Genes: KCE_RS0108015 or I6L88_RS00795
   MetaNetX MNXR68649

87. Phosphatidylglycerol synthase (n-C14:1), EC 2.7.8.5
   CDP-1,2-ditetradec-7-enoylglycerol + Glycerol 3-phosphate => CMP + H+ + Phosphatidylglycerophosphate (ditetradec-7-enoyl, n-C14:1)  (cytosol)
   Genes: WP_002262451.1 or KCE_RS0109595
   MetaNetX MNXR69694

88. phosphatidylglycerol phosphate phosphatase (n-C14:1), EC 3.1.3.27
   H2O + Phosphatidylglycerophosphate (ditetradec-7-enoyl, n-C14:1) => Phosphatidylglycerol (ditetradec-7-enoyl, n-C14:1) + phosphate  (cytosol)
   Genes: KCE_RS0104010
   MetaNetX MNXR94244

89. diacylglycerol kinase (n-C16:0), EC 2.7.1.107
   1,2-Diacyl-sn-glycerol (dihexadecanoyl, n-C16:0) + ATP => ADP + H+ + 1,2-dihexadecanoyl-sn-glycerol 3-phosphate  (cytosol)
   Genes: KCE_RS0107235 or WP_019321312.1
   MetaNetX MNXR82117

90. diacylglycerol kinase (n-C16:1), EC 2.7.1.107
   1,2-Diacyl-sn-glycerol (dihexadec-9-enoyl, n-C16:1) + ATP => ADP + H+ + 1,2-dihexadec-9-enoyl-sn-glycerol 3-phosphate  (cytosol)
   Genes: KCE_RS0107235 or WP_019321312.1
   MetaNetX MNXR94182

91. CDP-diacylglycerol synthetase (n-C16:1), EC 2.7.7.41
   CTP + H+ + 1,2-dihexadec-9-enoyl-sn-glycerol 3-phosphate => CDP-1,2-dihexadec-9-enoylglycerol + Diphosphate  (cytosol)
   Genes: KCE_RS0108015 or I6L88_RS00795
   MetaNetX MNXR68652

92. Phosphatidylglycerol synthase (n-C16:1), EC 2.7.8.5
   CDP-1,2-dihexadec-9-enoylglycerol + Glycerol 3-phosphate => CMP + H+ + Phosphatidylglycerophosphate (dihexadec-9-enoyl, n-C16:1)  (cytosol)
   Genes: WP_002262451.1 or KCE_RS0109595
   MetaNetX MNXR69697

93. phosphatidylglycerol phosphate phosphatase (n-C16:1), EC 3.1.3.27
   H2O + Phosphatidylglycerophosphate (dihexadec-9-enoyl, n-C16:1) => Phosphatidylglycerol (dihexadec-9-enoyl, n-C16:1) + phosphate  (cytosol)
   Genes: KCE_RS0104010
   MetaNetX MNXR69685

94. diacylglycerol kinase (n-C18:1), EC 2.7.1.107
   1,2-Diacyl-sn-glycerol (dioctadec-11-enoyl, n-C18:1) + ATP => ADP + H+ + 1,2-dioctadec-11-enoyl-sn-glycerol 3-phosphate  (cytosol)
   Genes: KCE_RS0107235 or WP_019321312.1
   MetaNetX MNXR94184

95. CDP-diacylglycerol synthetase (n-C18:1), EC 2.7.7.41
   CTP + H+ + 1,2-dioctadec-11-enoyl-sn-glycerol 3-phosphate => CDP-1,2-dioctadec-11-enoylglycerol + Diphosphate  (cytosol)
   Genes: I6L88_RS00795 or KCE_RS0108015
   MetaNetX MNXR68654

96. Phosphatidylglycerol synthase (n-C18:1), EC 2.7.8.5
   CDP-1,2-dioctadec-11-enoylglycerol + Glycerol 3-phosphate => CMP + H+ + Phosphatidylglycerophosphate (dioctadec-11-enoyl, n-C18:1)  (cytosol)
   Genes: KCE_RS0109595 or WP_002262451.1
   MetaNetX MNXR69699

97. phosphatidylglycerol phosphate phosphatase (n-C18:1), EC 3.1.3.27
   H2O + Phosphatidylglycerophosphate (dioctadec-11-enoyl, n-C18:1) => Phosphatidylglycerol (dioctadec-11-enoyl, n-C18:1) + phosphate  (cytosol)
   Genes: KCE_RS0104010
   MetaNetX MNXR69687

98. Ethanolamine-Phosphate Cytidylyltransferase, EC 2.7.7.14
   (2-Aminoethyl)phosphonate + CTP + H+ => CMP-2-aminoethylphosphonate + Diphosphate  (cytosol)
   Genes: KCE_RS0108080

99. Glycerophosphodiester Phosphodiesterase (Glycerophosphocholine), EC 3.1.4.2, 3.1.4.46
   sn-Glycero-3-phosphocholine + H2O => Choline + Glycerol 3-phosphate + H+  (cytosol)
   Genes: KCE_RS0103260 or WP_002351189.1 or KCE_RS0106160
   Rhea 16064; KEGG R01030; MetaNetX MNXR100410

100. Choline dehydrogenase (NADP)
   Choline + NADP+ <=> betaine aldehyde + H+ + NADPH  (cytosol)
   Genes: KCE_RS0100595 or KCE_RS0108350

101. Choline Kinase, EC 2.7.1.32
   ATP + Choline => ADP + choline phosphate(1-) + H+  (cytosol)
   Genes: KCE_RS0100755 or WP_002265109.1
   Rhea 12840; KEGG R01021; MetaNetX MNXR96702

102. glycerol-3-phosphate acyltransferase (C12:0), EC 2.3.1.15
   Dodecanoyl-ACP (n-C12:0ACP) + Glycerol 3-phosphate => 1-acyl-sn-glycerol 3-phosphate(2-) + acyl carrier protein  (cytosol)
   Genes: WP_019319713.1 or (KCE_RS0100150 and KCE_RS0105460)
   MetaNetX MNXR55513

103. 1-tetradecanoyl-sn-glycerol 3-phosphate O-acyltransferase (n-C12:0), EC 2.3.1.51
   1-acyl-sn-glycerol 3-phosphate(2-) + Dodecanoyl-ACP (n-C12:0ACP) => acyl carrier protein + 1,2-didodecanoyl-sn-glycerol 3-phosphate  (cytosol)
   Genes: I6L88_RS06015 or KCE_RS0102805
   MetaNetX MNXR68311

104. glycerol-3-phosphate acyltransferase (C14:0), EC 2.3.1.15
   Glycerol 3-phosphate + Myristoyl-ACP (n-C14:0ACP) => 1-tetradecanoyl-sn-glycerol 3-phosphate + acyl carrier protein  (cytosol)
   Genes: WP_019319713.1 or (KCE_RS0100150 and KCE_RS0105460)
   MetaNetX MNXR69065

105. 1-tetradecanoyl-sn-glycerol 3-phosphate O-acyltransferase (n-C14:0), EC 2.3.1.51
   1-tetradecanoyl-sn-glycerol 3-phosphate + Myristoyl-ACP (n-C14:0ACP) => acyl carrier protein + 1,2-ditetradecanoyl-sn-glycerol 3-phosphate  (cytosol)
   Genes: KCE_RS0102805 or I6L88_RS06015
   MetaNetX MNXR81582

106. glycerol-3-phosphate acyltransferase (C14:1), EC 2.3.1.15
   Glycerol 3-phosphate + cis-tetradec-7-enoyl-[acyl-carrier protein] (n-C14:1) => 1-tetradec-7-enoyl-sn-glycerol 3-phosphate + acyl carrier protein  (cytosol)
   Genes: WP_019319713.1 or (KCE_RS0105460 and KCE_RS0100150)
   MetaNetX MNXR69066

107. 1-tetradec-7-enoyl-sn-glycerol 3-phosphate O-acyltransferase (n-C14:1), EC 2.3.1.51
   1-tetradec-7-enoyl-sn-glycerol 3-phosphate + cis-tetradec-7-enoyl-[acyl-carrier protein] (n-C14:1) => acyl carrier protein + 1,2-ditetradec-7-enoyl-sn-glycerol 3-phosphate  (cytosol)
   Genes: I6L88_RS06015 or KCE_RS0102805
   MetaNetX MNXR68313

108. glycerol-3-phosphate acyltransferase (C16:0), EC 2.3.1.15
   Glycerol 3-phosphate + Palmitoyl-ACP (n-C16:0ACP) => 1-hexadecanoyl-sn-glycerol 3-phosphate + acyl carrier protein  (cytosol)
   Genes: WP_019319713.1 or (KCE_RS0105460 and KCE_RS0100150)
   MetaNetX MNXR69067

109. 1-hexadecanoyl-sn-glycerol 3-phosphate O-acyltransferase (n-C16:0), EC 2.3.1.51
   1-hexadecanoyl-sn-glycerol 3-phosphate + Palmitoyl-ACP (n-C16:0ACP) => acyl carrier protein + 1,2-dihexadecanoyl-sn-glycerol 3-phosphate  (cytosol)
   Genes: I6L88_RS06015 or KCE_RS0102805
   MetaNetX MNXR81583

110. glycerol-3-phosphate acyltransferase (C16:1), EC 2.3.1.15
   Glycerol 3-phosphate + cis-hexadec-9-enoyl-[acyl-carrier protein] (n-C16:1) => 1-hexadec-9-enoyl-sn-glycerol 3-phosphate + acyl carrier protein  (cytosol)
   Genes: WP_019319713.1 or (KCE_RS0105460 and KCE_RS0100150)
   MetaNetX MNXR82925

111. 1-hexadec-7-enoyl-sn-glycerol 3-phosphate O-acyltransferase (n-C16:1), EC 2.3.1.51
   1-hexadec-9-enoyl-sn-glycerol 3-phosphate + cis-hexadec-9-enoyl-[acyl-carrier protein] (n-C16:1) => acyl carrier protein + 1,2-dihexadec-9-enoyl-sn-glycerol 3-phosphate  (cytosol)
   Genes: I6L88_RS06015 or KCE_RS0102805
   MetaNetX MNXR81585

112. glycerol-3-phosphate acyltransferase (C18:0), EC 2.3.1.15
   Glycerol 3-phosphate + Octadecanoyl-ACP (n-C18:0ACP) => 1-octadecanoyl-sn-glycerol 3-phosphate + acyl carrier protein  (cytosol)
   Genes: WP_019319713.1 or (KCE_RS0105460 and KCE_RS0100150)
   MetaNetX MNXR82926

113. 1-octadecanoyl-sn-glycerol 3-phosphate O-acyltransferase (n-C18:0), EC 2.3.1.51
   1-octadecanoyl-sn-glycerol 3-phosphate + Octadecanoyl-ACP (n-C18:0ACP) => acyl carrier protein + 1,2-dioctadecanoyl-sn-glycerol 3-phosphate  (cytosol)
   Genes: I6L88_RS06015 or KCE_RS0102805
   MetaNetX MNXR81586

114. glycerol-3-phosphate acyltransferase (C18:1), EC 2.3.1.15
   Glycerol 3-phosphate + cis-octadec-11-enoyl-[acyl-carrier protein] (n-C18:1) => 1-octadec-11-enoyl-sn-glycerol 3-phosphate + acyl carrier protein  (cytosol)
   Genes: WP_019319713.1 or (KCE_RS0105460 and KCE_RS0100150)
   MetaNetX MNXR82928

115. 1-octadec-7-enoyl-sn-glycerol 3-phosphate O-acyltransferase (n-C18:1), EC 2.3.1.51
   1-octadec-11-enoyl-sn-glycerol 3-phosphate + cis-octadec-11-enoyl-[acyl-carrier protein] (n-C18:1) => acyl carrier protein + 1,2-dioctadec-11-enoyl-sn-glycerol 3-phosphate  (cytosol)
   Genes: KCE_RS0102805 or I6L88_RS06015
   MetaNetX MNXR81588

116. glycerol-3-phosphate cytidylyltransferase, EC 2.7.7.39
   CTP + Glycerol 3-phosphate + H+ => CDPglycerol + Diphosphate  (cytosol)
   MetaNetX MNXR99874

117. Glycerol-3-Phosphate Dehydrogenase (NAD), EC 1.1.1.94
   Glycerol 3-phosphate + NAD+ <=> Dihydroxyacetone phosphate + H+ + NADH  (cytosol)
   Genes: KCE_RS0101430 or KCE_RS0101430
   MetaNetX MNXR2438

118. Alkaline Phosphatase, EC 3.1.3.1
   Dihydroxyacetone phosphate + H2O => glycerone + phosphate  (cytosol)
   Genes: I6L88_RS05345
   MetaNetX MNXR662

119. Acyl-CoA:glycerone-phosphate O-acyltransferase
   Acyl coenzyme A + Dihydroxyacetone phosphate <=> 1-acylglycerone 3-phosphate(2-) + CoA + H+  (cytosol)
   Genes: metA or KCE_RS0106525

120. glycerol-3-phosphate dehydrogenase (NADP), EC 1.1.1.94
   Glycerol 3-phosphate + NADP+ => Dihydroxyacetone phosphate + H+ + NADPH  (cytosol)
   Genes: KCE_RS0101430 or KCE_RS0101430
   Rhea 11099; KEGG R00844; MetaNetX MNXR99877

121. Glycerophosphodiester phosphodiesterase (Glycerophosphoethanolamine), EC 3.1.4.46
   sn-Glycero-3-phosphoethanolamine + H2O => Ethanolamine + Glycerol 3-phosphate + H+  (cytosol)
   Genes: WP_002351189.1 or KCE_RS0106160 or KCE_RS0103260
   MetaNetX MNXR2803

122. Glycerophosphodiester phosphodiesterase (Glycerophosphoglycerol), EC 3.1.4.46
   Glycerophosphoglycerol + H2O => Glycerol 3-phosphate + Glycerol + H+  (cytosol)
   Genes: WP_002351189.1 or KCE_RS0106160 or KCE_RS0103260
   MetaNetX MNXR69183

123. anteisopentadecanoyl-Diacylglycerol kinase, EC 2.7.1.107
   1,2-Dianteisopentadecanoyl-sn-glycerol + ATP => ADP + H+ + 1,2-dianteisopentadecanoyl-sn-glycerol 3-phosphate (12-methyl-tetradecanoyl, anteiso-C15)  (cytosol)
   Genes: KCE_RS0107235 or WP_019321312.1
   MetaNetX MNXR28714

124. isohexadecanoyl-Diacylglycerol kinase, EC 2.7.1.107
   1,2-Diisohexadecanoyl-sn-glycerol + ATP => ADP + H+ + 1,2-diisohexadecanoyl-sn-glycerol 3-phosphate (14-methyl-pentadecanoyl, iso-C16)  (cytosol)
   Genes: KCE_RS0107235 or WP_019321312.1
   MetaNetX MNXR28715

125. isopentadecanoyl-Diacylglycerol kinase, EC 2.7.1.107
   1,2-Diisopentadecanoyl-sn-glycerol + ATP => ADP + H+ + 1,2-diisopentadecanoyl-sn-glycerol 3-phosphate (13-methyl-tetradecanoyl, iso-C15)  (cytosol)
   Genes: WP_019321312.1 or KCE_RS0107235
   MetaNetX MNXR28713

126. isotetradecanoyl-Diacylglycerol kinase, EC 2.7.1.107
   1,2-Diisotetradecanoyl-sn-glycerol + ATP => ADP + H+ + 1,2-diisotetradecanoyl-sn-glycerol 3-phosphate (12-methyl-tridecanoyl, iso-C14)  (cytosol)
   Genes: WP_019321312.1 or KCE_RS0107235
   MetaNetX MNXR28712

127. Phosphoethanolamine Cytidyltransferase, EC 2.7.7.14
   CTP + O-phosphonatoethanaminium(1-) + H+ => CDP-ethanolamine(1-) + Diphosphate  (cytosol)
   Genes: KCE_RS0108080
   Rhea 24595; KEGG R02038; MetaNetX MNXR102498

128. Alkyl Acylglycerol Phosphoethanolamine Transferase
   1-alkyl 2-acylglycerol + CDP-ethanolamine(1-) + H+ => 1-alkyl 2-acylglycerol 3-phosphoethanolamine + CMP + H2O  (cytosol)
   Genes: KCE_RS0102040 or WP_019321187.1

Subsystem: Glycerophospholipid metabolism